# De Novo Triacylglycerol Biosynthesis TG(18:2(9Z,12Z)/20:2(11Z,14Z)/22:4(7Z,10Z,13Z,16Z)) (SMP0090771, PW091791)

Organism: Rattus norvegicus
Category: Metabolic

## Summary
A triglyceride (TG, triacylglycerol, TAG, or triacylglyceride) is an ester derived from glycerol and three fatty acids. Triglycerides are the main constituents of body fat in humans and other animals, as well as vegetable fat. They are also present in the blood to enable the bidirectional transference of adipose fat and blood glucose from the liver, and are a major component of human skin oils (Wikipedia). De novo biosynthesis of triglycerides is also known as the phosphatidic acid pathway, and it is mainly associated with the liver and adipose tissue. All membrane-localized enzymes are coloured dark green in the image. First, dihydroxyacetone phosphate (or glycerone phosphate) from glycolysis is used by the cytosolic enzyme glycerol-3-phosphate dehydrogenase [NAD(+)] to synthesize sn-glycerol 3-phosphate. Second, the mitochondrial outer membrane enzyme glycerol-3-phosphate acyltransferase esterifies an acyl-group to the sn-1 position of sn-glycerol 3-phosphate to form 1-acyl-sn-glycerol 3-phosphate (lysophosphatidic acid or LPA). The next three steps are localized to the endoplasmic reticulum membrane. The enzyme 1-acyl-sn-glycerol-3-phosphate acyltransferase converts LPA into phosphatidic acid (1,2-diacyl-sn-glycerol 3-phosphate) by esterifying an acyl-group to the sn-2 position of the glycerol backbone. Next, magnesium-dependent phosphatidate phosphatase catalyzes the conversion of phosphatidic acid into diacylglycerol. Last, the enzyme diacylglycerol O-acyltransferase synthesizes triacylglycerol from diacylglycerol and a fatty acyl-CoA.

## Proteins
Glycerol-3-phosphate dehydrogenase [NAD(+)] (Gpd1l, D3ZAP9); Glycerol-3-phosphate acyltransferase 2, mitochondrial (Gpat2, D3ZI76); 1-acylglycerol-3-phosphate O-acyltransferase 1; Lipin 2; Diacylglycerol O-acyltransferase 1 (Dgat1, Q9ERM3)

## Metabolites
Adrenoyl-CoA; Coenzyme A; DG(18:2(9Z,12Z)/20:2(11Z,14Z)/0:0); Dihydroxyacetone phosphate; Eicosadienoyl-CoA; Glycerol 3-phosphate; Hydrogen Ion; LPA(18:2(9Z,12Z)/0:0); Linoleoyl-CoA; NAD; NADH; PA(18:2(9Z,12Z)/20:2(11Z,14Z)); Phosphate; TG(18:2(9Z,12Z)/20:2(11Z,14Z)/22:4(7Z,10Z,13Z,16Z)); Water

## Reactions and transport
1. NADH + Dihydroxyacetone phosphate + Hydrogen Ion => NAD + Glycerol 3-phosphate; catalysed by Glycerol-3-phosphate dehydrogenase [NAD(+)], cytoplasmic (Gpd1l)
2. Linoleoyl-CoA + Glycerol 3-phosphate => Coenzyme A + LPA(18:2(9Z,12Z)/0:0); catalysed by Glycerol-3-phosphate acyltransferase 2, mitochondrial (Gpat2)
3. Transport: LPA(18:2(9Z,12Z)/0:0) [Mitochondrial Outer Membrane] => LPA(18:2(9Z,12Z)/0:0) [Endoplasmic Reticulum Membrane]
4. LPA(18:2(9Z,12Z)/0:0) + Eicosadienoyl-CoA => Coenzyme A + PA(18:2(9Z,12Z)/20:2(11Z,14Z)); catalysed by 1-acylglycerol-3-phosphate O-acyltransferase 1
5. Water + PA(18:2(9Z,12Z)/20:2(11Z,14Z)) => Phosphate + DG(18:2(9Z,12Z)/20:2(11Z,14Z)/0:0); catalysed by Lipin 2
6. Adrenoyl-CoA + DG(18:2(9Z,12Z)/20:2(11Z,14Z)/0:0) => Coenzyme A + TG(18:2(9Z,12Z)/20:2(11Z,14Z)/22:4(7Z,10Z,13Z,16Z)); catalysed by Diacylglycerol O-acyltransferase (Dgat1)

## Linked pathways
Glycolysis via Dihydroxyacetone phosphate